One carbon pool by folate in an organism or community that the file does not name
Subsystem of . (ModelSEED/MicrobiomeNotebooks), a genome-scale metabolic model of an organism or community that the file does not name. It holds 10 reactions and 8 genes.
The model file names no subsystems; reactions are grouped by the subsystem or pathway that their identifiers have in BiGG, VMH, KEGG or MetaCyc, so a group may be only a fragment of its pathway.

reaction | equation | compartment | EC | gene rule | PMID
rxn00910_c0: 5-methyltetrahydrofolate:NADP+ oxidoreductase | NADP + 5-Methyltetrahydrofolate <-> NADPH + H+ + 5-10-Methylenetetrahydrofolate | cytosol | 1.5.1.20 | KBDCAC_11100 | -
rxn00907_c0: 5,10-methylenetetrahydrofolate:NADP+ oxidoreductase | NADP + 5-10-Methylenetetrahydrofolate <-> NADPH + 5-10-Methenyltetrahydrofolate | cytosol | 1.5.1.5 | KBDCAC_14620 | -
rxn01211_c0: 5,10-Methenyltetrahydrofolate 5-hydrolase(decyclizing) | H2O + 5-10-Methenyltetrahydrofolate <-> H+ + 10-Formyltetrahydrofolate | cytosol | 3.5.4.9 | KBDCAC_03805 or KBDCAC_14620 | -
rxn01654_c0: 5-Formiminotetrahydrofolate ammonia-lyase (cyclizing) | NH3 + 5-10-Methenyltetrahydrofolate -> 2 H+ + 5-Formiminotetrahydrofolate | cytosol | 4.3.1.4 | KBDCAC_03805 | -
rxn03005_c0: rxn03005 | 2 H+ + Tetrahydrofolate + N-Formyl-GAR <-> H2O + 5-10-Methenyltetrahydrofolate + GAR | cytosol | 2.1.2.2 | KBDCAC_10975 or KBDCAC_16990 | -
rxn04954_c0: 5-methyltetrahydrofolate:NAD+ oxidoreductase | NAD + 5-Methyltetrahydrofolate <-> NADH + H+ + 5-10-Methylenetetrahydrofolate | cytosol | 1.5.1.20 | KBDCAC_11100 | -
rxn01653_c0: 5-Formyltetrahydrofolate cyclo-ligase (ADP-forming) | ATP + 5-Formyltetrahydrofolate -> ADP + Phosphate + 5-10-Methenyltetrahydrofolate | cytosol | 6.3.3.2 | KBDCAC_08345 | -
rxn00690_c0: Formate:tetrahydrofolate ligase (ADP-forming) | ATP + Formate + Tetrahydrofolate -> ADP + Phosphate + 10-Formyltetrahydrofolate | cytosol | 6.3.4.3 | KBDCAC_03810 | -
rxn00686_c0: 5,6,7,8-Tetrahydrofolate:NADP+ oxidoreductase | NADP + Tetrahydrofolate <-> NADPH + H+ + Dihydrofolate | cytosol | 1.5.1.3 | KBDCAC_11365 | -
rxn01602_c0: Dihydrofolate:NADP+ oxidoreductase | NADP + Dihydrofolate <-> NADPH + H+ + Folate | cytosol | 1.5.1.3 | KBDCAC_11365 | -